Cardiolipin Biosynthesis CL(12:0/a-13:0/i-20:0/i-21:0) (PW268251)

Organism: Mus musculus
Category: Metabolic
Propagated by homology from PW193761

Description
Cardiolipin (CL) is an important component of the inner mitochondrial membrane where it constitutes about 20% of the total lipid composition. It is essential for the optimal function of numerous enzymes that are involved in mitochondrial energy metabolism (Wikipedia). Cardiolipin biosynthesis occurs mainly in the mitochondria, but there also exists an alternative synthesis route for CDP-diacylglycerol that takes place in the endoplasmic reticulum. This second route may supplement this pathway. All membrane-localized enzymes are coloured dark green in the image. First, dihydroxyacetone phosphate (or glycerone phosphate) from glycolysis is used by the cytosolic enzyme glycerol-3-phosphate dehydrogenase [NAD(+)] to synthesize sn-glycerol 3-phosphate. Second, the mitochondrial outer membrane enzyme glycerol-3-phosphate acyltransferase esterifies an acyl-group to the sn-1 position of sn-glycerol 3-phosphate to form 1-acyl-sn-glycerol 3-phosphate (lysophosphatidic acid or LPA). Third, the enzyme 1-acyl-sn-glycerol-3-phosphate acyltransferase converts LPA into phosphatidic acid (PA or 1,2-diacyl-sn-glycerol 3-phosphate) by esterifying an acyl-group to the sn-2 position of the glycerol backbone. PA is then transferred to the inner mitochondrial membrane to continue cardiolipin synthesis. Fourth, magnesium-dependent phosphatidate cytidylyltransferase catalyzes the conversion of PA into CDP-diacylglycerol. Fifth, CDP-diacylglycerol--glycerol-3-phosphate 3-phosphatidyltransferase synthesizes phosphatidylglycerophosphate (PGP). Sixth, phosphatidylglycerophosphatase and protein-tyrosine phosphatase dephosphorylates PGP to form phosphatidylglycerol (PG). Last, cardiolipin synthase catalyzes the synthesis of cardiolipin by transferring a phosphatidyl group from a second CDP-diacylglycerol to PG. It requires a divalent metal cation cofactor.

Reactions among these elements
1. Dihydroxyacetone phosphate + NADH => Glycerol 3-phosphate + NAD; catalyst: Glycerol-3-phosphate dehydrogenase [NAD(+)], cytoplasmic (Gpd1)
2. Lauroyl-CoA + Glycerol 3-phosphate => Coenzyme A + LysoPA(12:0/0:0); catalyst: Glycerol-3-phosphate acyltransferase (Gpam), glycerol-3-phosphate acyltransferase

Proteins
Glycerol-3-phosphate dehydrogenase [NAD(+)], cytoplasmic (Gpd1, P13707); Glycerol-3-phosphate dehydrogenase [NAD(+)], cytoplasmic (Gpd1, Q5DTS5); 1-Acyl-sn-glycerol-3-phosphate acyltransferase epsilon (Agpat5, Q9D1E8); 1-acyl-sn-glycerol-3-phosphate acyltransferase epsilon (Agpat5, Q8CGN6); Phosphatidate cytidylyltransferase 2 (Cds2, Q99L43); Phosphatidate cytidylyltransferase 2 (Cds2, Q6NSU1); CDP-diacylglycerol--glycerol-3-phosphate 3-phosphatidyltransferase, mitochondrial (Pgs1, Q8BHF7); CDP-diacylglycerol--glycerol-3-phosphate 3-phosphatidyltransferase, mitochondrial (Pgs1, Q8R4R7); Phosphatidylglycerophosphatase and protein-tyrosine phosphatase 1 (Ptpmt1, Q66GT5); Phosphatidylglycerophosphatase and protein-tyrosine phosphatase 1 (Ptpmt1, Q9D622); Glycerol-3-phosphate acyltransferase; Cardiolipin synthase

Genes in the diagram
Gpam, Crls1

Metabolites
Anteisotridecanoyl-CoA; CDP-DG(i-20:0/i-21:0); Coenzyme A; Cytidine monophosphate; Cytidine triphosphate; Dihydroxyacetone phosphate; Glycerol 3-phosphate; Hydrogen Ion; Lauroyl-CoA; LysoPA(12:0/0:0); NAD; NADH; PG(16:0/16:0); Phosphate; Pyrophosphate; Water